Streptomycin biosynthesis in Corynebacterium stationis
Subsystem of KBase model GCF_001941345.1, a genome-scale metabolic model of Corynebacterium stationis. It holds 6 reactions and 8 genes.
The model file names no subsystems; reactions are grouped by the subsystem or pathway that their identifiers have in BiGG, VMH, KEGG or MetaCyc, so a group may be only a fragment of its pathway.

1. dTTP:alpha-D-glucose-1-phosphate thymidylyltransferase (rxn01675_c0), EC 2.7.7.24
   Glucose-1-phosphate + TTP <=> PPi + dTDPglucose  (cytosol)
   Genes: rfbA
   KEGG R02328

2. dTDPglucose 4,6-hydro-lyase (rxn01997_c0), EC 4.2.1.46
   dTDPglucose => H2O + dTDP-4-oxo-6-deoxy-D-glucose  (cytosol)
   Genes: rfbB
   KEGG R06513

3. dTDP-4-dehydro-6-deoxy-D-glucose 3,5-epimerase (rxn02000_c0), EC 5.1.3.13
   dTDP-4-oxo-6-deoxy-D-glucose <=> dTDP-4-oxo-L-rhamnose  (cytosol)
   Genes: CSTAT_RS01750
   KEGG R06514

4. dTDP-6-deoxy-L-mannose:NADP+ 4-oxidoreductase (rxn02003_c0), EC 1.1.1.133
   NADP + dTDP-rhamnose <=> NADPH + H+ + dTDP-4-oxo-L-rhamnose  (cytosol)
   Genes: CSTAT_RS01750
   KEGG R02777

5. 1D-myo-Inositol 3-phosphate phosphohydrolase (rxn00883_c0), EC 3.1.3.25
   H2O + Inositol 3-phosphate => Phosphate + L-Inositol  (cytosol)
   Genes: CSTAT_RS05870
   KEGG R01187

6. myo-Inositol:NAD+ 2-oxidoreductase (rxn00879_c0), EC 1.1.1.18
   NAD + L-Inositol <=> NADH + H+ + 2-Inosose  (cytosol)
   Genes: CSTAT_RS03425 and CSTAT_RS03400 and CSTAT_RS03385 and CSTAT_RS03415
   KEGG R01183

Genes: CSTAT_RS01750, rfbB, CSTAT_RS03425, CSTAT_RS03400, CSTAT_RS03385, CSTAT_RS03415, rfbA, CSTAT_RS05870